Path2Models BMID000000142069: Citrate cycle (TCA cycle)
Organism: Mycobacterium indicus pranii MTCC 9506
26 reactions and 45 genes.
The model assigns no subsystems; reactions are grouped by the KEGG pathway of their KEGG reaction, so a group may be only a fragment of its pathway. Arrows are two-way because the pipeline did not curate directions.

- H(+) + oxalatosuccinate(3-) <=> CO(2) + 2-oxoglutarate in the intracellular. oxalosuccinate carboxy-lyase (2-oxoglutarate-forming) (EC 1.1.1.41, 1.1.1.42, 4.1.1.-), encoded by MIP_06293 or MIP_06294. KEGG R00268.
- 2 H(+) + CO(2) + 2 reduced ferredoxin + succinyl-CoA(5-) <=> CoA + 2 oxidized ferredoxin + 2-oxoglutarate in the intracellular. 2-oxoglutarate:ferredoxin oxidoreductase (decarboxylating) (EC 1.2.7.3), encoded by MIP_02511 or MIP_02513 or MIP_01133 or MIP_03148 or MIP_06244 or MIP_06940. KEGG R01197.
- NAD(+) + isocitrate(3-) <=> NADH(2-) + CO(2) + 2-oxoglutarate in the intracellular. Isocitrate:NAD+ oxidoreductase (decarboxylating) (EC 1.1.1.286, 1.1.1.41), encoded by MIP_06293 or MIP_06294. KEGG R00709.
- 2 H(+) + 2-oxoglutarate + Thiamine diphosphate <=> CO(2) + 3-Carboxy-1-hydroxypropyl-ThPP in the intracellular. R00621 (EC 1.2.4.2), encoded by MIP_01133 or MIP_02511 or MIP_02513 or MIP_03148 or MIP_06244 or MIP_06940. KEGG R00621.
- [Dihydrolipoyllysine-residue succinyltransferase] S-succinyldihydrolipoyllysine + Thiamine diphosphate <=> 3-Carboxy-1-hydroxypropyl-ThPP + Enzyme N6-(lipoyl)lysine in the intracellular. R03316 (EC 1.2.4.2), encoded by MIP_01133 or MIP_02511 or MIP_02513 or MIP_03148 or MIP_06244 or MIP_06940. KEGG R03316.
- H(+) + [Dihydrolipoyllysine-residue acetyltransferase] S-acetyldihydrolipoyllysine + Thiamine diphosphate <=> 2-Hydroxyethyl-ThPP + Enzyme N6-(lipoyl)lysine in the intracellular. R03270 (EC 1.2.4.1), encoded by MIP_00160 or MIP_01259 or MIP_02457 or MIP_02459 or MIP_03084 or MIP_03833 or MIP_03836 or MIP_01133 or MIP_02460 or MIP_06244 or MIP_06940. KEGG R03270.
- H(+) + H(+) + pyruvate + Thiamine diphosphate <=> CO(2) + 2-Hydroxyethyl-ThPP in the intracellular. pyruvate:thiamin diphosphate acetaldehydetransferase (decarboxylating) (EC 1.2.4.1, 2.2.1.6, 4.1.1.1), encoded by MIP_00160 or MIP_01259 or MIP_02457 or MIP_02459 or MIP_03084 or MIP_03833 or MIP_03836 or MIP_01018 or MIP_03909 or MIP_05485 or MIP_05553 or MIP_05555 or MIP_06481 or MIP_07330 or MIP_01133 or MIP_02460 or MIP_06244 or MIP_06940. KEGG R00014.
- H(+) + oxaloacetate + GTP <=> CO(2) + GDP(2-) + phosphoenolpyruvate in the intracellular. GTP:oxaloacetate carboxy-lyase (adding GTP;phosphoenolpyruvate-forming) (EC 4.1.1.32), encoded by MIP_07395 or MIP_04787. KEGG R00431.
- H(+) + CO(2) + phosphoenolpyruvate + IDP <=> ITP(3-) + oxaloacetate in the intracellular. ITP:oxaloacetate carboxy-lyase (adding ITP; phosphoenolpyruvate-forming) (EC 4.1.1.32, 4.1.1.49), encoded by MIP_07395 or MIP_04787. KEGG R00726.
- H(+) + phosphate + IDP + succinyl-CoA(5-) <=> CoA + succinate(2-) + ITP(3-) in the intracellular. Succinate:CoA ligase (IDP-forming) (EC 6.2.1.4), encoded by MIP_01565 or MIP_01567. KEGG R00727.
- ADP + phosphate + succinyl-CoA(5-) <=> CoA + succinate(2-) + ATP in the intracellular. Succinate:CoA ligase (ADP-forming) (EC 6.2.1.4, 6.2.1.5), encoded by MIP_01565 or MIP_01567. KEGG R00405.
- H(+) + CoA + succinate(2-) + GTP <=> GDP(2-) + phosphate + succinyl-CoA(5-) in the intracellular. Succinate:CoA ligase (GDP-forming) (EC 6.2.1.4), encoded by MIP_01565 or MIP_01567. KEGG R00432.
- dihydrolipoylprotein + succinyl-CoA(5-) <=> CoA + [Dihydrolipoyllysine-residue succinyltransferase] S-succinyldihydrolipoyllysine in the intracellular. succinyl-CoA:enzyme N6-(dihydrolipoyl)lysine S-succinyltransferase (EC 2.3.1.61), encoded by MIP_03148 or MIP_01133 or MIP_02511 or MIP_02513 or MIP_06244 or MIP_06940. KEGG R02570.
- succinate(2-) + Ubiquinone <=> Ubiquinol + fumarate(2-) in the intracellular. Succinate:ubiquinone oxidoreductase (EC 1.3.5.1), encoded by MIP_06272 or MIP_06273 or MIP_06276 or MIP_06277 or MIP_07290. KEGG R02164.
- H2O + fumarate(2-) <=> (S)-malate in the intracellular. (S)-malate hydro-lyase (fumarate-forming) (EC 4.2.1.2), encoded by MIP_01814. KEGG R01082.
- H(+) + NADH(2-) + oxaloacetate <=> NAD(+) + (S)-malate in the intracellular. (S)-malate:NAD+ oxidoreductase (EC 1.1.1.299, 1.1.1.37, 1.1.1.38), encoded by MIP_02041. KEGG R00342.
- H(+) + NADH(2-) + Enzyme N6-(lipoyl)lysine <=> dihydrolipoylprotein + NAD(+) in the intracellular. enzyme N6-(dihydrolipoyl)lysine:NAD+ oxidoreductase (EC 1.8.1.4), encoded by MIP_01133 or MIP_06244 or MIP_06940 or MIP_02511 or MIP_02513 or MIP_03148 or MIP_00160 or MIP_01259 or MIP_02457 or MIP_02459 or MIP_02460 or MIP_03084 or MIP_03833 or MIP_03836. KEGG R07618.
- dihydrolipoylprotein + acetyl-CoA(4-) <=> CoA + [Dihydrolipoyllysine-residue acetyltransferase] S-acetyldihydrolipoyllysine in the intracellular. acetyl-CoA:enzyme N6-(dihydrolipoyl)lysine S-acetyltransferase (EC 2.3.1.12), encoded by MIP_02460 or MIP_00160 or MIP_01133 or MIP_01259 or MIP_02457 or MIP_02459 or MIP_03084 or MIP_03833 or MIP_03836 or MIP_06244 or MIP_06940. KEGG R02569.
- H2O + acetyl-CoA(4-) + oxaloacetate <=> H(+) + CoA + citrate in the intracellular. acetyl-CoA:oxaloacetate C-acetyltransferase (thioester-hydrolysing) (EC 2.3.3.1, 2.3.3.3, 4.1.3.7), encoded by MIP_00656 or MIP_01484 or MIP_01490 or MIP_00145 or MIP_00652 or MIP_02456 or MIP_03549 or MIP_05766. KEGG R00351.
- H2O + cis-aconitate(3-) <=> citrate in the intracellular. citrate hydro-lyase (cis-aconitate-forming) (EC 4.2.1.3, 4.2.1.4), encoded by MIP_02755 or MIP_04668. KEGG R01325.
- CoA + citrate + ATP <=> acetyl-CoA(4-) + oxaloacetate + ADP + phosphate in the intracellular. acetyl-CoA:oxaloacetate C-acetyltransferase [(pro-S)-carboxymethyl-forming, ADP-phosphorylating] (EC 2.3.3.8, 4.1.3.6), encoded by MIP_00656 or MIP_01484 or MIP_01490 or MIP_00145 or MIP_00652 or MIP_02456 or MIP_03549 or MIP_05766. KEGG R00352.
- H(+) + CO(2) + reduced ferredoxin + acetyl-CoA(4-) <=> CoA + oxidized ferredoxin + pyruvate in the intracellular. pyruvate:ferredoxin 2-oxidoreductase (CoA-acetylating) (EC 1.2.7.-, 1.2.7.1), encoded by MIP_00160 or MIP_01133 or MIP_01259 or MIP_02457 or MIP_02459 or MIP_02460 or MIP_03084 or MIP_03833 or MIP_03836 or MIP_06244 or MIP_06940. KEGG R01196.
- pyruvate + ATP + bicarbonate <=> H(+) + oxaloacetate + ADP + phosphate in the intracellular. Pyruvate:carbon-dioxide ligase (ADP-forming) (EC 6.4.1.1), encoded by MIP_00655. KEGG R00344.
- CO(2) + ADP + phosphoenolpyruvate <=> ATP + oxaloacetate in the intracellular. ATP:oxaloacetate carboxy-lyase (transphosphorylating;phosphoenolpyruvate-forming) (EC 4.1.1.49), encoded by MIP_04787 or MIP_07395. KEGG R00341.
- H(+) + oxalatosuccinate(3-) + NADPH <=> NADP(+) + isocitrate(3-) in the intracellular. Isocitrate:NADP+ oxidoreductase (EC 1.1.1.42), encoded by MIP_06293 or MIP_06294. KEGG R01899.
- H2O + cis-aconitate(3-) <=> isocitrate(3-) in the intracellular. isocitrate hydro-lyase (cis-aconitate-forming) (EC 4.2.1.3), encoded by MIP_02755 or MIP_04668. KEGG R01900.